A KEGG organism pathway
Organism: Escherichia coli K-12 MG1655 (Prokaryotes > Bacteria > Enterobacteria > Escherichia)

Reactions:
- 3-Chloro-2-methyldienelactone => 3-Chloro-2-methylmaleylacetate. 3-Chloro-2-methyldienelactone + H2O <=> 3-Chloro-2-methylmaleylacetate (R09220, EC 3.1.1.45). Catalysed by carboxymethylenebutenolidase: ysgA (b3830).
- 2-Chloro-5-methyl-cis-dienelactone => 2-Chloro-5-methylmaleylacetate. 2-Chloro-5-methyl-cis-dienelactone + H2O <=> 2-Chloro-5-methylmaleylacetate (R09222, EC 3.1.1.45). Catalysed by carboxymethylenebutenolidase: ysgA.

Compounds on the reference map, across all species:
Succinyl-CoA; 4-Hydroxybenzoate; Benzoate; 3,4-Dihydroxybenzoate; Benzaldehyde; Benzoyl-CoA; Benzyl alcohol; 3-Hydroxybenzoate; 4-Hydroxybenzaldehyde; Toluene; 3-Cresol; 4-Cresol; o-Cresol; 4-Sulfobenzoate; 2,3-Dihydroxytoluene; 3-Hydroxybenzaldehyde; 3-Hydroxybenzyl alcohol; 3-Methyl-cis,cis-hexadienedioate; 3-Methylmuconolactone; 4-Methylmuconolactone; Toluene-cis-dihydrodiol; Toluene-4-sulfonate; 4-Sulfobenzyl alcohol; 4-Sulfobenzaldehyde; 4-Methylcatechol; Benzylsuccinate; Benzylsuccinyl-CoA; E-Phenylitaconyl-CoA; (2S)-[(R)-Hydroxy(phenyl)methyl]succinyl-CoA; (S)-2-Benzoylsuccinyl-CoA; 2,4-Dimethylphenol; 2,4-Dichlorotoluene; 4,6-Dichloro-3-methyl-cis-1,2-dihydroxycyclohexa-3,5-diene; 4,6-Dichloro-3-methylcatechol; 3,5-Dichloro-2-methylmuconate; 2-Chloro-5-methyl-cis-dienelactone; 2-Chloro-5-methylmaleylacetate; 5-Methylmaleylacetate; 2-Methyl-3-oxoadipate; 3,5-Dichloro-2-methylmuconolactone; 3-Chloro-2-methyldienelactone; 3-Chloro-2-methylmaleylacetate; 4-Methyl-3-oxoadipate-enol-lactone; 4-Methyl-3-oxoadipate; 4-Hydroxy-3-methylbenzaldehyde; 4-Hydroxy-3-methylbenzoate; 4-Hydroxyisophthalate

The pathway described above: Toluene degradation - Escherichia coli K-12 MG1655
KEGG pathway eco00623
Class: Metabolism > Xenobiotics biodegradation and metabolism

Related pathways:
- Benzoate degradation; Xylene degradation

References:
- Vardar G and Wood TK. Protein engineering of toluene-o-xylene monooxygenase from Pseudomonas stutzeri OX1 for synthesizing 4-methylresorcinol, methylhydroquinone, and pyrogallol. Appl Environ Microbiol 70:3253-62 (2004) doi:10.1128/AEM.70.6.3253-3262.2004
- Leuthner B and Heider J. Anaerobic toluene catabolism of Thauera aromatica: the bbs operon codes for enzymes of beta oxidation of the intermediate benzylsuccinate. J Bacteriol 182:272-7 (2000) doi:10.1128/JB.182.2.272-277.2000
- Leutwein C and Heider J. Succinyl-CoA:(R)-benzylsuccinate CoA-transferase: an enzyme of the anaerobic toluene catabolic pathway in denitrifying bacteria. J Bacteriol 183:4288-95 (2001) doi:10.1128/JB.183.14.4288-4295.2001
- Kuhner S et al. Substrate-dependent regulation of anaerobic degradation pathways for toluene and ethylbenzene in a denitrifying bacterium, strain EbN1. J Bacteriol 187:1493-503 (2005) doi:10.1128/JB.187.4.1493-1503.2005
- Locher HH et al. 4-Toluene sulfonate methyl-monooxygenase from Comamonas testosteroni T-2: purification and some properties of the oxygenase component. J Bacteriol 173:3741-8 (1991) PMID:2050632
- Junker F et al. Degradative pathways for p-toluenecarboxylate and p-toluenesulfonate and their multicomponent oxygenases in Comamonas testosteroni strains PSB-4 and T-2. Microbiology 142 ( Pt 9):2419-27 (1996) PMID:8828208
- Mampel J et al. The oxygenase component of the 2-aminobenzenesulfonate dioxygenase system from Alcaligenes sp. strain O-1. Microbiology 145 ( Pt 11):3255-64 (1999) doi:10.1099/00221287-145-11-3255
- Junker F et al. Characterization of the p-toluenesulfonate operon tsaMBCD and tsaR in Comamonas testosteroni T-2. J Bacteriol 179:919-27 (1997) PMID:9006050
